# O-Antigen repeat unit biosynthesis - Pantoea ananatis LMG 20103
KEGG pathway pam00542
Organism: Pantoea ananatis LMG 20103 (Prokaryotes > Bacteria > Enterobacteria > Pantoea)
Projected from a reference pathway through KEGG orthologs, so not all of it need apply to this organism.
Class: Metabolism > Glycan biosynthesis and metabolism

[Genes]
- wecA (PANA_0147): WecA [K02851; EC 2.7.8.33, 2.7.8.35]
